One subsystem of 626932.184 (emmamglass/ProbioticsAndWomensHealth), a genome-scale metabolic model of Alistipes indistinctus: 14 reactions and 25 genes.
The model file names no subsystems; reactions are grouped by the subsystem or pathway that their identifiers have in BiGG, VMH, KEGG or MetaCyc, so a group may be only a fragment of its pathway.
Gene identifiers with a prefix, such as pbas:SMSP2_00684, appear to be sequence matches in KEGG and can belong to other species.

reaction | equation | compartment | EC | gene rule | PMID
RXN-10642 | UroporphyrinogenI + 4 H+ -> CoproporphyrinogenI + 4 CO2 | cytosol | 4.1.1.37 | pbas:SMSP2_00684 or taz:TREAZ_0027 or alus:STSP2_01428 or mbas:ALGA_2906 or ock:EXM22_16920 or bvu:BVU_2927 | -
Hydroxymethylbilane hydro-lyase(cyclizing) | Hydroxymethylbilane <-> H2O + UroporphyrinogenIII | cytosol | 4.2.1.75 | ald:GFH31_07985 | -
Uroporphyrinogen Iii Decarboxylase | UroporphyrinogenIII + 4 H+ -> CoproporphyrinogenIII + 4 CO2 | cytosol | 4.1.1.37 | pbas:SMSP2_00684 or taz:TREAZ_0027 or alus:STSP2_01428 or mbas:ALGA_2906 or ock:EXM22_16920 or bvu:BVU_2927 | -
Coproporphyrinogen-Iii:S-Adenosyl-L-Methionine Oxidoreductase(Decarboxylating) | 2 S-Adenosyl-L-methionine + CoproporphyrinogenIII <-> ProtoporphyrinogenIX + 2 5'-Deoxyadenosine + 2 CO2 + 2 L-Methionine | cytosol | 1.3.98.3, 1.3.99.22 | csr:Cspa_c34350 or grs:C7S20_07900 or osp:Odosp_2690 | -
Uroporphyrinogen Methyltransferase | 2 S-Adenosyl-L-methionine + UroporphyrinogenIII <-> Precorrin 2 + 2 S-Adenosyl-homocysteine + H+ | cytosol | 2.1.1.107 | fpl:Ferp_1772 | -
S-Adenosyl-L-Methionine:Cobalt-Precorrin-5B (C1)-Methyltransferase | Cobalt-precorrin 5B + S-Adenosyl-L-methionine <-> Cobalt-precorrin 6 + S-Adenosyl-homocysteine + H+ | cytosol | 2.1.1.195 | pth:PTH_0951 or fpr:FP2_02770 | -
Magnesium-protoporphyrin IX chelatase | Mg + Protoporphyrin + H2O + ATP <-> Mg-protoporphyrin IX + ADP + Phosphate + 3 H+ | cytosol | 6.6.1.1 | mka:MK0192 or puf:UFO1_1909 | -
CobT | Dimethylbenzimidazole + Nicotinate ribonucleotide <-> Niacin + alpha-Ribazole 5'-phosphate + H+ | cytosol | 2.4.2.21 | bpl:BURPS1106A_1037 or haxi:HAALTHF_42550n | -
Ferroxidase, Iron Ii:Oxygen Oxidoreductase | 4 Fe2+ + O2 + 4 H+ <-> 4 fe3 + 2 H2O | cytosol | 1.16.3.1 | dtu:Dtur_0011 or saci:Sinac_7157 or ald:GFH31_03970 | -
(S)-4-Amino-5-oxopentanoate 4,5-aminomutase | L-Glutamate1-semialdehyde <-> 5-Aminolevulinate | cytosol | 5.4.3.8 | nfa:NFA_14400 | -
ATP:cobinamide Cobeta-adenosyltransferase | Cobinamide + ATP <-> Triphosphate + Adenosyl cobinamide | cytosol | 2.5.1.17 | ald:GFH31_01320 or ald:GFH31_05840 | -
ATP:cob(I)yrinic acid-a,c-diamide Cobeta-adenosyltransferase | Cob(I)yrinate diamide + ATP <-> Adenosyl cobyrinate diamide + Triphosphate | cytosol | 2.5.1.17 | ald:GFH31_01320 or ald:GFH31_05840 | -
Atp:Cob(I)Alamin Co-Beta-Adenosyltransferase | Cbl + ATP <-> Calomide + Triphosphate | cytosol | 2.5.1.17 | ald:GFH31_01320 or ald:GFH31_05840 | -
Anaerobic Cobalt Chelatase | Co2+ + Sirohydrochlorin <-> Cobalt-precorrin 2 + 2 H+ | cytosol | 4.99.1.3 | kal:KALB_1452 or lgo:JCM16774_2166 | -

Genes: pbas:SMSP2_00684, taz:TREAZ_0027, alus:STSP2_01428, mbas:ALGA_2906, ock:EXM22_16920, bvu:BVU_2927, ald:GFH31_07985, mka:MK0192, puf:UFO1_1909, bpl:BURPS1106A_1037, haxi:HAALTHF_42550n, csr:Cspa_c34350, grs:C7S20_07900, osp:Odosp_2690, dtu:Dtur_0011, saci:Sinac_7157, ald:GFH31_03970, nfa:NFA_14400, ald:GFH31_01320, ald:GFH31_05840, fpl:Ferp_1772, pth:PTH_0951, fpr:FP2_02770, kal:KALB_1452, lgo:JCM16774_2166

Subsystem: Porphyrin and chlorophyll metabolism